Reactions with no subsystem in Streptomyces albus J1074 (part 2 of 2)
Subsystem of META-1 (Salb-GEM), a genome-scale metabolic model of Streptomyces albus J1074. It holds 280 reactions and 258 genes.

145. dye-decolorizing peroxidase (RXN-11813), EC 1.11.1.19
   Reactive Blue 5 + 2 hydrogen peroxide => 2,2'-disulfonyl azobenzene + 3-[(4-amino-6-chloro-1,3,5-triazin-2-yl)amino]benzenesulfonate + phthalate + 2 H+ + 2 H2O  (system)
   Genes: AGI89267.1

146. trans-delta2-mycolyl-[acp]:NADH+ 2-oxidoreductase (RXN-18468)
   NADH + H+ + O-(S-(2E)-enoylpantetheine-4'-phosphoryl)-L-serine residue => Meromycolyl-ACP + NAD+  (system)
   Genes: AGI91329.1

147. barley leucine aminopeptidase;neutral leucine aminopeptidase;acidic-leucine aminopeptidase;cytosolic leucyl aminopeptidase;acidic leucine aminopeptidase (3.4.11.1-RXN), EC 3.4.11.9, 3.4.11.1
   Protein-With-N-Terminal-X-Pro + H2O => Amino-Acids-20 + H+ + Protein-With-N-Terminal-Pro  (system)
   Genes: AGI91025.1

148. O4-methylthymine-DNA methyltransferase;O-4-methylthymine-DNA methyltransferase (RXN-17824), EC 2.1.1.63
   CPD-19186 + PROT-CYS => Protein-S-methyl-L-cysteine + a thymine in DNA  (system)
   Genes: AGI86875.1

149. (2Z,6E)-farnesyl diphosphate mono-trans,poly-cis-dodecaprenyl diphosphate synthase (RXN-11487), EC 2.5.1.88
   (2Z,6E)-farnesyl diphosphate + 9 isopentenyl diphosphate <=> omega, mono-trans,deca-cis-dodecaprenyl diphosphate + 9 diphosphate  (system)
   Genes: AGI90740.1

150. dihydrolipoamide dehydrogenase;dihydrolipoyl dehydrogenase;protein N6-(dihydrolipoyl)lysine:NAD+ oxidoreductase (1.8.1.4-RXN), EC 1.8.1.4
   (R)-N(6)-dihydrolipoyl-L-lysine residue + NAD+ => Lipoyl-Protein-N6-lipoyllysine + NADH + H+  (system)
   Genes: AGI90349.1 or AGI91982.1

151. peptidyl-tRNA hydrolase (AMINOCYL-TRNA-HYDROLASE-RXN), EC 3.1.1.29
   N-Substituted-Aminoacyl-tRNA + H2O => N-Substituted-Amino-Acids + H+ + an uncharged tRNA  (system)
   Genes: AGI88443.1

152. tRNA (guanine37-N1)-methyltransferase;tRNA m1G37 methyltransferase (RXN-12458), EC 2.1.1.228
   Guanine37-in-tRNA + S-Adenosyl-L-methionine => S-adenosyl-L-homocysteine + H+ + an N1-methylguanine37 in tRNA  (system)
   Genes: AGI87608.1

153. tRNA pseudouridine38-40 synthase (TRNA-PSEUDOURIDINE-SYNTHASE-I-RXN), EC 5.4.99.12
   a tRNA uridine38-40 => a pseudouridine38-40 in tRNA  (system)
   Genes: AGI90093.1

154. tRNA-dihydrouridine synthase;tRNA-dihydrouridine16 synthase (RXN0-1281)
   NADPH + H+ + a tRNA containing uridine => NADP+ + a tRNA containing 5,6-dihydrouridine  (system)
   Genes: AGI90747.1
   Evidence: PMID 11983710

155. tRNA (adenine57-N1/adenine58-N1)-methyltransferase (RXN-12469), EC 2.1.1.219
   Adenine57-Adenine58-tRNAs + 2 S-Adenosyl-L-methionine => 2 S-adenosyl-L-homocysteine + N1-MeAdenine57-MeAdenine58-tRNAs + 2 H+  (system)
   Genes: AGI91493.1

156. 15-cis-phytoene synthase (RXN-13323), EC 2.5.1.32
   2 geranylgeranyl diphosphate => 15-cis-phytoene + 2 diphosphate  (system)
   Genes: AGI86674.1 or AGI91991.1

157. D-aminoacyl-tRNA deacylase (RXN-15041), EC 3.1.1.96
   D-aminoacyl-tRNAs + H2O => D-Amino-Acids + H+ + an uncharged tRNA  (system)
   Genes: AGI89682.1

158. precorrin-6B (C5,15) methyltransferase (2.1.1.132-RXN), EC 2.1.1.132
   precorrin-6B + 2 S-Adenosyl-L-methionine => 2 S-adenosyl-L-homocysteine + CO2 + precorrin-8x + H+  (system)
   Genes: AGI90995.1

159. tRNA m7G46 methyltransferase (TRNA-GUANINE-N7--METHYLTRANSFERASE-RXN), EC 2.1.1.33
   Guanine46-in-tRNA + S-Adenosyl-L-methionine => S-adenosyl-L-homocysteine + an N7-methylguanine46 in tRNA  (system)
   Genes: AGI89173.1

160. 10-formyltetrahydrofolate:L-methionyl-tRNAfMet N-formyltransferase (METHIONYL-TRNA-FORMYLTRANSFERASE-RXN), EC 2.1.2.9
   FORMYL-THF-GLU-N + L-methionyl-tRNA(fMet) => N-formyl-L-methionyl-tRNA(fMet) + H+ + H4PteGlun  (system)
   Genes: AGI91691.1

161. murein transpeptidase;peptidoglycan DD transpeptidase (RXN-11302), EC 3.4.16.4
   2 a peptidoglycan dimer (meso-diaminopimelate containing) => a peptidoglycan with D,D cross-links (meso-diaminopimelate containing) + D-alanine  (system)
   Genes: AGI91111.1
   Evidence: PMID 11555614

162. peptidoglycan-N-acetylglucosamine deacetylase (RXN-11290), EC 3.5.1.104
   Peptidoglycans + H2O => acetate + Deacetylated-Peptidoglycan  (system)
   Genes: AGI87898.1 or AGI91960.1

163. cholesterol oxidase (CHOLESTEROL-OXIDASE-RXN), EC 1.1.3.6
   cholesterol + oxygen => cholest-4-en-3-one + hydrogen peroxide  (system)
   Genes: AGI90153.1

164. tRNA adenosine34 deaminase (RXN0-1081)
   H+ + H2O + [tRNAArg2]-adenosine34 => ammonium + Hypoxanthine-37-In-tRNA-Alanines  (system)
   Genes: AGI89232.1

165. glucose-6-phosphate dehydrogenase (RXN-11283), EC 1.1.98.2
   beta-D-glucose 6-phosphate + Oxidized-Factor-F420 <=> 6-phospho D-glucono-1,5-lactone + Reduced-Factor-F420  (system)
   Genes: AGI90810.1

166. 23S rRNA (uridine2479-2'-O)-methyltransferase (RXN-12227), EC 2.1.1.208
   S-Adenosyl-L-methionine + Uridine2479-in-23S-rRNA => 2'-O-methyluridine(2479) in 23S rRNA + S-adenosyl-L-homocysteine + H+  (system)
   Genes: AGI90588.1

167. levodione reductase (RXN-19806)
   levodione + NADH + H+ => (4R,6R)-actinol + NAD+  (system)
   Genes: AGI87307.1 or AGI89990.1 or AGI90528.1 or AGI91537.1

168. 16S rRNA 2'-O-ribose C1402 methyltransferase (RXN-11637), EC 2.1.1.198
   16S rRNA cytosine + S-Adenosyl-L-methionine => 16S-rRNA-2-O-methylcytidine1402 + S-adenosyl-L-homocysteine + H+  (system)
   Genes: AGI88467.1

169. tRNA m2A37 methyltransferase (RXN0-7007)
   2 Reduced-2Fe-2S-Ferredoxins + 2 S-Adenosyl-L-methionine + 16S -rRNA adenine => S-adenosyl-L-homocysteine + 5'-deoxyadenosine + L-methionine + 2 Oxidized-2Fe-2S-Ferredoxins + 2-O-methyladenosine1067 in 23S rRNA  (system)
   Genes: AGI87589.1

170. 16S rRNA m62A1518,m62A1519 dimethyltransferase (RXN-11633), EC 2.1.1.182
   16S-rRNA-adenine1518-adenine1519 + 4 S-Adenosyl-L-methionine => 16S-rRNA-N6-dimethyladenine1518-1519 + 4 S-adenosyl-L-homocysteine + 4 H+  (system)
   Genes: AGI88463.1

171. quinol:hydrogen peroxide oxidoreductase (RXN-19777)
   6-decylubiquinol + hydrogen peroxide <=> 6-decylubiquinone + 2 H2O  (system)
   Genes: AGI89282.1

172. 16S rRNA m4C1402 methyltransferase (RXN-11638), EC 2.1.1.199
   16S rRNA cytosine + S-Adenosyl-L-methionine => 16S-rRNA-N4-methylcytidine1402 + S-adenosyl-L-homocysteine + H+  (system)
   Genes: AGI91109.1

173. 23S rRNA m2A2503 methyltransferase (RXN-11586), EC 2.1.1.192
   23S-rRNA-adenine-2503 + 2 Reduced-2Fe-2S-Ferredoxins + 2 S-Adenosyl-L-methionine => 23S-rRNA-2-methyladenine2503 + S-adenosyl-L-homocysteine + 5'-deoxyadenosine + L-methionine + 2 Oxidized-2Fe-2S-Ferredoxins  (system)
   Genes: AGI87589.1

174. 16S rRNA (cytidine1409-2'-O)-methyltransferase (RXN-12462), EC 2.1.1.227
   16S-rRNA-cytidine1409 + S-Adenosyl-L-methionine => 16S-rRNA-2-O-methylcytidine1409 + S-adenosyl-L-homocysteine + H+  (system)
   Genes: AGI91356.1

175. 3'-PO4/5'-OH RNA ligase (RXN-17905), EC 6.5.1.8
   3'-phosphate-terminated RNA + 5Prime-OH-Terminated-RNAs + GTP => GMP + diphosphate + RNA-Holder  (system)
   Genes: AGI89884.1

176. 23S rRNA 2'-O-ribose G2251 methyltransferase (RXN-11588), EC 2.1.1.185
   23S-rRNA-guanine-2551 + S-Adenosyl-L-methionine => 2-O-methylguanosine2251 in 23S rRNA + S-adenosyl-L-homocysteine + H+  (system)
   Genes: AGI88927.1

177. RNA ligase (RXN0-6566), EC 6.5.1.8
   5Prime-OH-Terminated-RNAs + 2',3'-cyclic-phosphate-terminated RNA + GTP + H2O => GMP + diphosphate + H+ + RNA-Holder  (system)
   Genes: AGI89884.1

178. 23S rRNA (cytidine1920-2'-O)-methyltransferase (RXN-12463), EC 2.1.1.226
   23S-rRNA-cytidine-1920 + S-Adenosyl-L-methionine => 23S-rRNA-2-O-methylcytidine1920 + S-adenosyl-L-homocysteine + H+  (system)
   Genes: AGI91356.1

179. S-benzyl-L-cysteinylglycine dipeptidase (RXN-19568)
   S-benzyl-L-cysteinylglycine + H2O => S-benzyl-L-cysteine + glycine  (system)
   Genes: AGI86485.1

180. [1-(2-hydroxyethyl)-1-methylbutyl]-S-L-cysteinylglycine dipeptidase (RXN-19543)
   S-(6-hydroxy-4-methylhexan-4-yl)-L-cysteinylglycine + H2O => S-(6-hydroxy-4-methylhexan-4-yl)-L-cysteine + glycine  (system)
   Genes: AGI86485.1

181. N-carbobenzyloxy-L-glutamine aminoacylase (RXN-19542)
   N-carbobenzyloxy-L-glutamine + H+ + H2O => benzyl alcohol + CO2 + L-glutamine  (system)
   Genes: AGI88403.1
   Evidence: PMID 18492161

182. Nalpha-acyl-L-glutamine aminoacylase (RXN-19541)
   N-Acyl-L-glutamine + H2O => Carboxylates + L-glutamine  (system)
   Genes: AGI88403.1
   Evidence: PMID 18492161

183. Nalpha-(3-hydroxy-3-methylhexanoyl)-L-glutamine aminoacylase (RXN-19540)
   Nalpha-(3-hydroxy-3-methylhexanoyl)-L-glutamine + H2O => 3-hydroxy-3-methylhexanoate + L-glutamine  (system)
   Genes: AGI88403.1
   Evidence: PMID 18492161

184. Nalpha-[(2E)-3-methylhex-2-enoyl]-L-glutamine aminoacylase (RXN-19539)
   Nalpha-[(2E)-3-methylhex-2-enoyl]-L-glutamine + H2O => (2E)-3-methylhex-2-enoate + L-glutamine  (system)
   Genes: AGI88403.1
   Evidence: PMID 18492161

185. dimethylaniline monooxygenase (1.14.13.8-RXN), EC 1.14.13.8
   NADPH + N,N-dimethylaniline + oxygen + H+ => NADP+ + N,N-dimethylaniline-N-oxide + H2O  (system)
   Genes: AGI87273.1

186. methamphetamine N-monooxygenase (RXN-19393), EC 1.14.13.8
   methamphetamine + NADPH + oxygen => N-methyl-N-[(2S)-1-phenylpropan-2-yl]hydroxylamine + NADP+ + H2O  (system)
   Genes: AGI87273.1

187. N-methyl-N-[(2S)-1-phenylpropan-2-yl]hydroxylamine N-monooxygenase (RXN-19394), EC 1.14.13.8
   N-methyl-N-[(2S)-1-phenylpropan-2-yl]hydroxylamine + NADPH + oxygen + H+ => (Z)-methyl(oxido)(1-phenylpropan-2-ylidene)azanium + NADP+ + 2 H2O  (system)
   Genes: AGI87273.1

188. amphetamine N-monooxygenase (RXN-19391), EC 1.14.13.8
   Amphetamine + NADPH + oxygen => N-(1-phenylpropan-2-yl)hydroxylamine + NADP+ + H2O  (system)
   Genes: AGI87273.1

189. N-(1-phenylpropan-2-yl)hydroxylamine N-monooxygenase (RXN-19392), EC 1.14.13.8
   N-(1-phenylpropan-2-yl)hydroxylamine + NADPH + oxygen + H+ => (E)-N-(1-phenylpropan-2-ylidene)hydroxylamine + NADP+ + 2 H2O  (system)
   Genes: AGI87273.1

190. cob(I)yrinic acid a,c-diamide adenosyltransferase;cobinamide adenosyltransferase (RXN-19339), EC 2.5.1.17
   2 ATP + 2 cob(II)yrinate a,c-diamide + Reduced-Flavoproteins => 2 adenosyl-cob(III)yrinate a,c-diamide + Oxidized-Flavoproteins + 2 triphosphate + 2 H+  (system)
   Genes: AGI91291.1

191. cobalamin adenosyltransferase (RXN-19335), EC 2.5.1.17
   2 ATP + 2 cob(II)alamin + Reduced-Flavoproteins => 2 adenosylcobalamin + Oxidized-Flavoproteins + 2 triphosphate + 2 H+  (system)
   Genes: AGI91291.1

192. (2S)-2-isopropylmalate hydro-lyase (2-isopropylmaleate-forming);AT2G43090.1 (RXN-13163), EC 4.2.1.33
   (2R,3S)-3-isopropylmalate <=> (2S)-2-isopropylmalate  (system)
   Genes: AGI87648.1 or AGI87649.1

193. (D)-2-hydroxyacid dehydrogenase (NADP+) (1.1.1.272-RXN), EC 1.1.1.272
   2-Oxo-carboxylates + NADPH + H+ => (R)-2-Hydroxyacid + NADP+  (system)
   Genes: AGI88113.1

194. deoxyribodipyrimidine photolyase (RXN-19026), EC 4.1.99.3
   DNA-deoxycytidine-dimer + hn => 2 Cytidine-In-Single-Stranded-DNAs  (system)
   Genes: AGI87088.1

195. deoxyribodipyrimidine photolyase (RXN-19025), EC 4.1.99.3
   DNA-thymidine-dimer + hn => 2 DNA-thymidines  (system)
   Genes: AGI87088.1

196. AZD1979 hydrolase (RXN-18936), EC 3.3.2.9
   AZD1979 + H2O => M1  (system)
   Genes: AGI87500.1

197. 2-arachidonoylglycerol hydrolase (RXN-18935), EC 3.1.1.79
   2-arachidonoylglycerol + H2O => arachidonate + glycerol + H+  (system)
   Genes: AGI87500.1
   Evidence: PMID 24958911

198. stirene oxide hydrolase (RXN-18934), EC 3.3.2.9
   2-Phenyloxirane + H2O => (1S)-1-phenylethane-1,2-diol  (system)
   Genes: AGI87500.1

199. benzo[a]pyrene-4,5-oxide hydrolase (RXN-18933), EC 3.3.2.9
   benzo[a]pyrene-4,5-oxide + H2O => (4R,5R)-benzo[a]pyrene-trans-4,5-dihydrodiol  (system)
   Genes: AGI87500.1

200. beta-D-galactofuranosidase (RXN-18818)
   p-nitrophenyl-beta-D-galactofuranoside + H2O => D-Galf + 4-nitrophenol + H+  (system)
   Genes: AGI86919.1 or AGI88068.1

201. galactofuranosemannan beta-D-galactofuranosidase (RXN-18817)
   Galactofuranosemannans + 5 H2O => Aspergilus-galactomannan-core + 5 D-Galf  (system)
   Genes: AGI86919.1 or AGI88068.1

202. beta-alanine amide amidase (RXN-10760), EC 3.5.1.100
   beta-alaninamide + H2O => ammonium + beta-alanine  (system)
   Genes: AGI91704.1

203. (R,S)-piperazine-2-carboxamide amidase (RXN-10759), EC 3.5.1.100
   (R)-piperazine-2-carboxamide + H2O => ammonium + (R)-piperazine-2-carboxylate  (system)
   Genes: AGI91704.1
   Evidence: PMID 15066183

204. uroporphyrinogen-III C-methyltransferase (RXN-13403), EC 2.1.1.107
   2 S-Adenosyl-L-methionine + uroporphyrinogen-III => 2 S-adenosyl-L-homocysteine + precorrin-2 + H+  (system)
   Genes: AGI91611.1

205. ethionamide S-monooxygenase (RXN-18720)
   ethionamide + 3 NADPH + 3 oxygen + 3 H+ => 2-ethyl-4-amidopyridine + 3 NADP+ + sulfur dioxide + 3 H2O  (system)
   Genes: AGI89629.1
   Evidence: PMID 11823459

206. (4R)-4-(hydroxymethyl)-3-(6-methyloctanoyl)oxolan-2-one 6-reductase (6R-forming) (RXN-18658)
   6-dehydro-SCB3 + NADPH + H+ => SCB3 + NADP+  (system)
   Genes: AGI86991.1 or AGI91843.1 or AGI92110.1 or AGI92184.1

207. (4R)-4-(hydroxymethyl)-3-octanoyloxolan-2-one 6-reductase (6R-forming) (RXN-18657)
   6-dehydro-SCB2 + NADPH + H+ => SCB2 + NADP+  (system)
   Genes: AGI86991.1 or AGI91843.1 or AGI92110.1 or AGI92184.1

208. (4R)-4-(hydroxymethyl)-3-(6-methylheptanoyl)oxolan-2-one 6-reductase (6R-forming) (RXN-18647)
   2-isocapryloyl-3R-hydroxymethyl-gamma-butyrolactone + NADPH + H+ => SCB1 + NADP+  (system)
   Genes: AGI86991.1 or AGI91843.1 or AGI92110.1 or AGI92184.1

209. uroporphyrinogen-I decarboxylase;uroporphyrinogen I decarboxylase;uroporphyrinogen decarboxylase (RXN-10642), EC 4.1.1.37
   uroporphyrinogen-I + 4 H+ => 4 CO2 + coproporphyrinogen I  (system)
   Genes: AGI87161.1

210. 7,8-dihydro-8-oxoguanine DNA glycosylase (RXN-18435), EC 3.2.2.23
   DNA-With-GO + H2O => 7,8-dihydro-8-oxoguanine + DNA with removed adenine mismatch leaving an AP site  (system)
   Genes: AGI87627.1 or AGI91950.1

211. 8-oxoguanine deaminase (RXN-11455), EC 3.5.4.32
   7,8-dihydro-8-oxoguanine + H+ + H2O <=> ammonium + urate  (system)
   Genes: AGI87034.1 or AGI87360.1

212. ubiquinol:hydrogen peroxide oxidoreductase (RXN-19778)
   hydrogen peroxide + UQH2 => UQ + 2 H2O  (system)
   Genes: AGI89282.1

213. choline oxidase (RXN-13178), EC 1.1.3.17
   choline + 2 oxygen + H2O => glycine betaine + 2 hydrogen peroxide + H+  (system)
   Genes: AGI90217.1

214. 4-(phosphooxy)pentanoyl-CoA phosphatase/mutase (RXN-19191)
   4-(phosphooxy)pentanoyl-CoA + H2O => 3-hydroxypentanoyl-CoA + phosphate  (system)
   Genes: AGI91450.1

215. 4-hydroxybutanoyl-CoA oxidase (RXN-18383), EC 1.3.3.6
   4-hydroxybutanoyl-CoA + oxygen => hydrogen peroxide + 4-hydroxycrotonyl-CoA  (system)
   Genes: AGI90893.1
   Evidence: PMID 24497638

216. beta-isopropylmalate dehydrogenase;3-isopropylmalate dehydrogenase (decarboxylating) (RXN-13158), EC 1.1.1.85
   (2R,3S)-3-isopropylmalate + NAD+ => 4-methyl-2-oxopentanoate + CO2 + NADH  (system)
   Genes: AGI87694.1

217. ketoisocaproate dioxygenase (RXN-13640)
   4-methyl-2-oxopentanoate + oxygen => CO2 + 3-hydroxy-3-methylbutanoate  (system)
   Genes: AGI88183.1
   Evidence: PMID 10989443

218. 4-methyl-2-oxopentanoate reductase (NADPH) (RXN-17525), EC 1.1.1.272
   4-methyl-2-oxopentanoate + NADPH + H+ => (R)-2-hydroxy-4-methylpentanoate + NADP+  (system)
   Genes: AGI89023.1

219. 2,3-dihydroxy-4-anisate 3,4-dioxygenase (RXN-18111)
   2,3-dihydroxy-4-methoxybenzoate + oxygen => 2-hydroxy-3-carboxy-6-methoxy-hexa-2,4-dienoate + H+  (system)
   Genes: AGI86765.1

220. 2,3-dihydroxy-p-toluate 3,4-dioxygenase (RXN-18110)
   2,3-dihydroxy-4-toluate + oxygen => 2-hydroxy-3-carboxy-6-oxo-hepta-2,4-dienoate + H+  (system)
   Genes: AGI86765.1

221. tigecycline 11a-momooxygenase (RXN-17969), EC 1.14.13.231
   tigecycline + NADPH + oxygen + H+ => 11-hydroxytigecycline + NADP+ + H2O  (system)
   Genes: AGI87287.1 or AGI90441.1 or AGI91579.1

222. citrate lyase (CITLY-RXN), EC 4.1.3.6
   citrate => acetate + oxaloacetate  (system)
   Genes: AGI91167.1

223. enoyl-CoA hydratase (RXN-17797), EC 4.2.1.17
   (2E,5Z)-dodecenoyl-CoA + H2O => (S)-3-hydroxy-(5Z)-dodecenoyl-CoA  (system)
   Genes: AGI86703.1 or AGI87166.1

224. 3-hydroxyacyl-CoA dehydrogenase (RXN-17798), EC 1.1.1.35
   (S)-3-hydroxy-(5Z)-dodecenoyl-CoA + NAD+ => 3-oxo-(5Z)-dodecenoyl-CoA + NADH + H+  (system)
   Genes: AGI86703.1 or AGI87166.1

225. 3-ketoacyl-CoA thiolase;acetyl-CoA C-acyltransferase (RXN-17799), EC 2.3.1.16
   CoA + 3-oxo-(5Z)-dodecenoyl-CoA => acetyl-CoA + (3Z)-dec-3-enoyl-CoA  (system)
   Genes: AGI89921.1

226. enoyl-CoA hydratase (RXN-17793), EC 4.2.1.17
   (2E,7Z)-tetradecenoyl-CoA + H2O => (S)-3-hydroxy-(7Z)-tetradecenoyl-CoA  (system)
   Genes: AGI86703.1 or AGI87166.1

227. 3-hydroxyacyl-CoA dehydrogenase (RXN-17794), EC 1.1.1.35
   (S)-3-hydroxy-(7Z)-tetradecenoyl-CoA + NAD+ => 3-oxo-(7Z)-tetradecenoyl-CoA + NADH + H+  (system)
   Genes: AGI86703.1 or AGI87166.1

228. acetyl-CoA C-acyltransferase;3-ketoacyl-CoA thiolase (RXN-17795), EC 2.3.1.16
   CoA + 3-oxo-(7Z)-tetradecenoyl-CoA => acetyl-CoA + (5Z)-dodecenoyl-CoA  (system)
   Genes: AGI89921.1

229. enoyl-CoA hydratase (RXN-17789), EC 4.2.1.17
   (2E,9Z)-hexadecenoyl-CoA + H2O => (S)-3-hydroxy-(9Z)-hexadecenoyl-CoA  (system)
   Genes: AGI86703.1 or AGI87166.1

230. 3-hydroxyacyl-CoA dehydrogenase (RXN-17790), EC 1.1.1.35
   (S)-3-hydroxy-(9Z)-hexadecenoyl-CoA + NAD+ => 3-oxo-(9Z)-hexadecenoyl-CoA + NADH + H+  (system)
   Genes: AGI86703.1 or AGI87166.1

231. acetyl-CoA C-acyltransferase;3-ketoacyl-CoA thiolase (RXN-17791), EC 2.3.1.16
   CoA + 3-oxo-(9Z)-hexadecenoyl-CoA => acetyl-CoA + (7Z)-tetradecenoyl-CoA  (system)
   Genes: AGI89921.1

232. enoyl-CoA hydratase (RXN-17785), EC 4.2.1.17
   (2E,11Z)-octadecenoyl-CoA + H2O => (S)-3-hydroxy-(11Z)-octadecenoyl-CoA  (system)
   Genes: AGI86703.1 or AGI87166.1

233. 3-hydroxyacyl-CoA dehydrogenase (RXN-17786), EC 1.1.1.35
   (S)-3-hydroxy-(11Z)-octadecenoyl-CoA + NAD+ => 3-oxo-(11Z)-octadecenoyl-CoA + NADH + H+  (system)
   Genes: AGI86703.1 or AGI87166.1

234. acetyl-CoA C-acyltransferase;3-ketoacyl-CoA thiolase (RXN-17787), EC 2.3.1.16
   CoA + 3-oxo-(11Z)-octadecenoyl-CoA => acetyl-CoA + palmitoleoyl-CoA  (system)
   Genes: AGI89921.1

235. alkyl hydroperoxide reductase (R4-RXN)
   Alkyl-Hydro-Peroxides + NADH + H+ => Alcohols + NAD+ + H2O  (system)
   Genes: AGI90454.1

236. enoyl-CoA hydratase (RXN-17780), EC 4.2.1.17
   (2E,7Z)-hexadecenoyl-CoA + H2O => (S)-3-hydroxy-(7Z)-hexadecenoyl-CoA  (system)
   Genes: AGI86703.1 or AGI87166.1

237. 3-hydroxyacyl-CoA dehydrogenase (RXN-17781), EC 1.1.1.35
   (S)-3-hydroxy-(7Z)-hexadecenoyl-CoA + NAD+ => 3-oxo-(7Z)-hexadecenoyl-CoA + NADH + H+  (system)
   Genes: AGI86703.1 or AGI87166.1

238. acetyl-CoA C-acyltransferase;3-ketoacyl-CoA thiolase (RXN-17782), EC 2.3.1.16
   CoA + 3-oxo-(7Z)-hexadecenoyl-CoA => acetyl-CoA + (5Z)-tetradecenoyl-CoA  (system)
   Genes: AGI89921.1

239. enoyl-CoA hydratase (RXN-17776), EC 4.2.1.17
   (2E,9Z)-octadecenoyl-CoA + H2O => (S)-3-hydroxy-(9Z)-octadecenoyl-CoA  (system)
   Genes: AGI86703.1 or AGI87166.1

240. 3-hydroxyacyl-CoA dehydrogenase (RXN-17777), EC 1.1.1.35
   (S)-3-hydroxy-(9Z)-octadecenoyl-CoA + NAD+ => 3-oxo-(9Z)-octadecenoyl-CoA + NADH + H+  (system)
   Genes: AGI86703.1 or AGI87166.1

241. acetyl-CoA C-acyltransferase;3-ketoacyl-CoA thiolase (RXN-17778), EC 2.3.1.16
   CoA + 3-oxo-(9Z)-octadecenoyl-CoA => acetyl-CoA + (7Z)-hexadecenoyl-CoA  (system)
   Genes: AGI89921.1

242. protein deglycase;L-lysine-N-1-hydroxypropan-2-one deglycase (RXN-17632), EC 3.5.1.124
   N(6)-(1-hydroxy-2-oxopropyl)-L-lysine residue + H2O => (R)-lactate + Protein-L-lysine  (system)
   Genes: AGI86633.1 or AGI86827.1

243. tert-amyl alcohol desaturase (RXN-17619), EC 1.14.19.48
   tert-amyl alcohol + NADPH + oxygen + H+ => isoprenyl alcohol + NADP+ + 2 H2O  (system)
   Genes: AGI90976.1
   Evidence: PMID 22194447

244. NADH cupric reductase (R170-RXN)
   2 Cu2+ + NADH => 2 Cu+ + NAD+ + H+  (system)
   Genes: AGI88997.1

245. 2-hydroxyethyl-CoM 2-dehydrogenase (RXN-17601)
   2-hydroxyethyl-CoM + 2 NAD+ + H2O <=> 2-carboxyethyl-CoM + 2 NADH + 3 H+  (system)
   Genes: AGI89800.1
   Evidence: PMID 15599705

246. geranylgeranyl-bacteriochlorophyll b reductase (RXN-17483), EC 1.3.1.111
   geranylgeranyl bacteriochlorophyllide b + 3 NADPH + 3 H+ => bacteriochlorophyll b + 3 NADP+  (system)
   Genes: AGI86484.1

247. 3-oxo-chenodeoxycholate 3-dehydrogenase (RXN-17415), EC 1.1.1.393
   7alpha-hydroxy-3-oxo-5beta-cholanate + NADPH + H+ => isochenodeoxycholate + NADP+  (system)
   Genes: AGI90922.1

248. 3-oxo-ocholate 3-dehydrogenase (RXN-17414), EC 1.1.1.393
   3-dehydrocholate + NADPH + H+ => isocholate + NADP+  (system)
   Genes: AGI90922.1
   Evidence: PMID 16299351

249. 3-oxo-chenodeoxycholate 3beta-dehydrogenase (RXN-17411), EC 1.1.1.391
   7alpha-hydroxy-3-oxo-5beta-cholanate + NADH + H+ => isochenodeoxycholate + NAD+  (system)
   Genes: AGI90158.1

250. C40-hydroxyphthioceranyl-CoA synthase (RXN-17324)
   8 (S)-methylmalonyl-CoA + 15 NADPH + 23 H+ + Palmitoyl-ACP => C40-hydroxyphthioceranyl-PKS2 + 8 CO2 + 8 CoA + 15 NADP+ + 7 H2O  (system)
   Genes: AGI92121.1

251. C40-phthioceranyl-CoA synthase (RXN-17321)
   8 (S)-methylmalonyl-CoA + 16 NADPH + 24 H+ + Palmitoyl-ACP => C40-phthioceranyl-PKS2 + 8 CO2 + 8 CoA + 16 NADP+ + 8 H2O  (system)
   Genes: AGI92121.1

252. tartrate dehydrogenase;L-tartrate dehydrogenase (TARTRATE-DEHYDROGENASE-RXN), EC 1.1.1.93
   NAD+ + L-tartrate <=> 2-hydroxy-3-oxosuccinate + NADH + H+  (system)
   Genes: AGI87694.1

253. C37-phthioceranyl-CoA synthase (RXN-17202)
   7 (S)-methylmalonyl-CoA + 14 NADPH + 21 H+ + Palmitoyl-ACP => C37-phthioceranyl-PKS2 + 7 CO2 + 7 CoA + 14 NADP+ + 7 H2O  (system)
   Genes: AGI92121.1

254. peptidyl-prolyl cis-trans isomerase;Peptidyl-prolyl cis-trans isomerase B (PEPTIDYLPROLYL-ISOMERASE-RXN), EC 5.2.1.8
   Peptidylproline (omega=180) <=> Peptidylproline (omega=0)  (system)
   Genes: AGI89007.1 or AGI89374.1 or AGI90653.1

255. oxaloacetate keto-enol-isomerase (OXALOACETATE-TAUTOMERASE-RXN), EC 5.3.2.2
   enol-oxaloacetate => oxaloacetate  (system)
   Genes: AGI90468.1

256. flavin prenyltransferase;FMN prenyltransferase (RXN-16937), EC 2.5.1.129
   dimethylallyl phosphate + FMNH2 => prenylated FMNH2 + phosphate  (system)
   Genes: AGI89905.1

257. ribonucleoside-diphosphate kinase;nucleoside diphosphate kinase (NUCLEOSIDE-DIP-KIN-RXN), EC 2.7.4.6
   ATP + Nucleoside-Diphosphates => ADP + Nucleoside-Triphosphates  (system)
   Genes: AGI90661.1

258. nucleoside triphosphate pyrophosphohydrolase (NUCLEOTIDE-PYROPHOSPHATASE-RXN), EC 3.6.1.9
   Nucleoside-Triphosphates + H2O => Nucleoside-Monophosphates + diphosphate + H+  (system)
   Genes: AGI88386.1

259. 3alpha-hydroxysteroid dehydrogenase (RXN66-570)
   allopregnanolone + NAD+ => 5-alpha-pregnane-3,20-dione + NADH + H+  (system)
   Genes: AGI87349.1
   Evidence: PMID 11294878

260. 4-hydroxybenzoate 1-phenylethylidene hydrazidase (RXN-16459)
   4-hydroxybenzoate 1-phenylethylidene + H2O => 4-Hydroxybenzoate + acetophenone hydrazone + H+  (system)
   Genes: AGI88400.1
   Evidence: PMID 25583978

261. polyphenol oxidase (RXN-16312)
   2 syringaldazine + oxygen => 2 tetramethoxy azobismethylene quinine + 2 H2O  (system)
   Genes: AGI91120.1

262. 1-acylglycerol-3-phosphate O-palmitoyltransferase (RXN-16025), EC 2.3.1.51
   1-stearoyl-sn-glycerol 3-phosphate + Palmitoyl-ACP => Acyl carrier protein + 1-stearoyl-2-palmitoyl-sn-glycerol 3-phosphate  (system)
   Genes: AGI91881.1

263. palmitatemdash[acyl-carrier-protein] ligase (RXN-13267), EC 6.2.1.20
   Acyl carrier protein + ATP + palmitate => AMP + diphosphate + Palmitoyl-ACP  (system)
   Genes: AGI90703.1
   Evidence: PMID 794875

264. lauratemdash[acyl-carrier-protein] ligase (RXN-13264), EC 6.2.1.47
   Acyl carrier protein + ATP + laurate => AMP + Dodecanoyl-ACP + diphosphate  (system)
   Genes: AGI90703.1
   Evidence: PMID 794875

265. myristatemdash[acyl-carrier-protein] ligase (RXN-13266), EC 6.2.1.20
   Acyl carrier protein + ATP + myristate => AMP + Myristoyl-ACP + diphosphate  (system)
   Genes: AGI90703.1
   Evidence: PMID 794875

266. ornithine N-hydroxylase (RXN-13783), EC 1.14.13.196
   L-ornithine + NADH-P-OR-NOP + oxygen => N5-hydroxy-L-ornithine + NAD(P)+ + H2O  (system)
   Genes: AGI88888.1
   Evidence: PMID 22522643

267. 5-alpha-dihydrotestosterone dehydrogenase;3alpha-hydroxysteroid dehydrogenase (RXN-12264), EC 1.1.1.213
   5-alpha-androstan-3alpha,17beta-diol + NAD(P)+ <=> 17-beta-hydroxy-5-alpha-androstan-3-one + NADH-P-OR-NOP + H+  (system)
   Genes: AGI87349.1
   Evidence: PMID 4392180, 13278351

268. Dihydropteridine reductase;dihydropteridine reductase (1.5.1.34-RXN), EC 1.5.1.34
   Dihydropteridine + NADH-P-OR-NOP + H+ => Tetrahydropteridine + NAD(P)+  (system)
   Genes: AGI87944.1

269. glyoxal reductase (RXN-19387), EC 1.1.1.91
   glyoxal + NADH-P-OR-NOP + H+ => glycolaldehyde + NAD(P)+  (system)
   Genes: AGI86806.1

270. aurachin C monooxygenase/isomerase (RXN-17335), EC 1.14.13.222
   aurachin C + NADH-P-OR-NOP + oxygen + H+ => 4-hydroxy-2-methyl-3-oxo-4-farnesyl-3,4-dihydroquinoline-1-oxide + NAD(P)+ + H2O  (system)
   Genes: AGI91805.1

271. nitric oxide dioxygenase (R621-RXN), EC 1.14.12.17
   NADH-P-OR-NOP + 2 nitric oxide + 2 oxygen => NAD(P)+ + 2 nitrate + H+  (system)
   Genes: AGI87944.1

272. ribonucleoside-diphosphate reductase;ribonucleoside diphosphate reductase;ribonucleotide-diphosphate reductase (RIBONUCLEOSIDE-DIP-REDUCTI-RXN), EC 1.17.4.1
   Red-Thioredoxin + Ribonucleoside-Diphosphates => 2'-deoxyribonucleoside diphosphate + Ox-Thioredoxin + H2O  (system)
   Genes: AGI87458.1 or AGI87966.1

273. protein-methionine-S-oxide reductase (1.8.4.12-RXN), EC 1.8.4.12
   Ox-Thioredoxin + Protein-L-methionine + H2O <=> (2S)-2-amino-4-[(R)-methylsulfinyl]butanoic acid residue + Red-Thioredoxin  (system)
   Genes: AGI87142.1

274. protein-methionine-S-oxide reductase (RXN-8668), EC 1.8.4.11
   (2S)-2-amino-4-[(S)-methylsulfinyl]butanoic acid residue + Red-Thioredoxin => Ox-Thioredoxin + Protein-L-methionine + H2O  (system)
   Genes: AGI92084.1

275. peroxiredoxin;lipid hydroperoxide peroxidase;thiol peroxidase (RXN0-5468), EC 1.11.1.15
   Alkyl-Hydro-Peroxides + Red-Thioredoxin => Alcohols + Ox-Thioredoxin + H2O  (system)
   Genes: AGI88157.1
   Evidence: PMID 12033427

276. methionine-S-sulfoxide reductase;methionine sulfoxide reductase (1.8.4.13-RXN), EC 1.8.4.13
   L-methionine-(S)-S-oxide + Red-Thioredoxin => L-methionine + Ox-Thioredoxin + H2O  (system)
   Genes: AGI92084.1

277. thioredoxin peroxidase (RXN0-267), EC 1.11.1.16
   hydrogen peroxide + Red-Thioredoxin => Ox-Thioredoxin + 2 H2O  (system)
   Genes: AGI87124.1

278. methionine sulfoxide reductase;methionine-(R)-sulfoxide reductase (1.8.4.14-RXN), EC 1.8.4.14
   L-methionine-(R)-S-oxide + Red-Thioredoxin => L-methionine + Ox-Thioredoxin + H2O  (system)
   Genes: AGI87142.1

279. NADH:menaquinone oxidoreductase (RXN0-7123)
   Menaquinones + NADH + H+ => MQH2 + NAD+  (system)
   Genes: AGI88997.1

280. menaquinol oxidase (RXN-12164)
   2 MQH2 + oxygen => 2 Menaquinones + 2 H2O  (system)
   Genes: AGI87019.1 or AGI87246.1 or AGI91047.1 or AGI91051.1
   Evidence: PMID 20351111, 7575098, 8388393